Organism: Rattus norvegicus
Category: Metabolic

Summary:
A triglyceride (TG, triacylglycerol, TAG, or triacylglyceride) is an ester derived from glycerol and three fatty acids. Triglycerides are the main constituents of body fat in humans and other animals, as well as vegetable fat. They are also present in the blood to enable the bidirectional transference of adipose fat and blood glucose from the liver, and are a major component of human skin oils (Wikipedia). De novo biosynthesis of triglycerides is also known as the phosphatidic acid pathway, and it is mainly associated with the liver and adipose tissue. All membrane-localized enzymes are coloured dark green in the image. First, dihydroxyacetone phosphate (or glycerone phosphate) from glycolysis is used by the cytosolic enzyme glycerol-3-phosphate dehydrogenase [NAD(+)] to synthesize sn-glycerol 3-phosphate. Second, the mitochondrial outer membrane enzyme glycerol-3-phosphate acyltransferase esterifies an acyl-group to the sn-1 position of sn-glycerol 3-phosphate to form 1-acyl-sn-glycerol 3-phosphate (lysophosphatidic acid or LPA). The next three steps are localized to the endoplasmic reticulum membrane. The enzyme 1-acyl-sn-glycerol-3-phosphate acyltransferase converts LPA into phosphatidic acid (1,2-diacyl-sn-glycerol 3-phosphate) by esterifying an acyl-group to the sn-2 position of the glycerol backbone. Next, magnesium-dependent phosphatidate phosphatase catalyzes the conversion of phosphatidic acid into diacylglycerol. Last, the enzyme diacylglycerol O-acyltransferase synthesizes triacylglycerol from diacylglycerol and a fatty acyl-CoA.

Steps:
1. NADH + Dihydroxyacetone phosphate + Hydrogen Ion => NAD + Glycerol 3-phosphate; catalyst: Glycerol-3-phosphate dehydrogenase [NAD(+)], cytoplasmic (Gpd1l)
2. Eicosadienoyl-CoA + Glycerol 3-phosphate => Coenzyme A + LPA(20:2(11Z,14Z)/0:0); catalyst: Glycerol-3-phosphate acyltransferase 2, mitochondrial (Gpat2)
3. Transport: LPA(20:2(11Z,14Z)/0:0) [Mitochondrial Outer Membrane] => LPA(20:2(11Z,14Z)/0:0) [Endoplasmic Reticulum Membrane]
4. Eicosapentaenoyl-CoA + LPA(20:2(11Z,14Z)/0:0) => Coenzyme A + PA(20:2(11Z,14Z)/20:5(5Z,8Z,11Z,14Z,17Z)); catalyst: 1-acylglycerol-3-phosphate O-acyltransferase 1
5. Water + PA(20:2(11Z,14Z)/20:5(5Z,8Z,11Z,14Z,17Z)) => DG(20:2(11Z,14Z)/20:5(5Z,8Z,11Z,14Z,17Z)/0:0) + Phosphate; catalyst: Lipin 2
6. Eicosapentaenoyl-CoA + DG(20:2(11Z,14Z)/20:5(5Z,8Z,11Z,14Z,17Z)/0:0) => Coenzyme A + TG(20:2(11Z,14Z)/20:5(5Z,8Z,11Z,14Z,17Z)/20:5(5Z,8Z,11Z,14Z,17Z)); catalyst: Diacylglycerol O-acyltransferase (Dgat1)

Linked pathways:
Glycolysis via Dihydroxyacetone phosphate

Proteins:
Glycerol-3-phosphate dehydrogenase [NAD(+)] (Gpd1l, D3ZAP9); Glycerol-3-phosphate acyltransferase 2, mitochondrial (Gpat2, D3ZI76); 1-acylglycerol-3-phosphate O-acyltransferase 1; Lipin 2; Diacylglycerol O-acyltransferase 1 (Dgat1, Q9ERM3)

Metabolites:
Coenzyme A; DG(20:2(11Z,14Z)/20:5(5Z,8Z,11Z,14Z,17Z)/0:0); Dihydroxyacetone phosphate; Eicosadienoyl-CoA; Eicosapentaenoyl-CoA; Glycerol 3-phosphate; Hydrogen Ion; LPA(20:2(11Z,14Z)/0:0); NAD; NADH; PA(20:2(11Z,14Z)/20:5(5Z,8Z,11Z,14Z,17Z)); Phosphate; TG(20:2(11Z,14Z)/20:5(5Z,8Z,11Z,14Z,17Z)/20:5(5Z,8Z,11Z,14Z,17Z)); Water

Pathway: De Novo Triacylglycerol Biosynthesis TG(20:2(11Z,14Z)/20:5(5Z,8Z,11Z,14Z,17Z)/20:5(5Z,8Z,11Z,14Z,17Z)) (SMP0091810, PW092831)